glcAnaerobicNo3 (SBRG/MetPath): Exchange and demand reactions
Organism: Escherichia coli str. K-12 substr. MG1655
323 reactions.

Boundary reactions, extracellular space, leaves the system: (R)-Propane-1,2-diol; (S)-Propane-1,2-diol; 1,4-alpha-D-glucan; 1,5-Diaminopentane; 2',3'-Cyclic AMP; 2',3'-Cyclic CMP; 2',3'-Cyclic GMP; 2',3'-Cyclic UMP; 2,3-diaminopropionate; Meso-2,6-Diaminoheptanedioate; 2-Dehydro-3-deoxy-D-gluconate; 3,4-Dihydroxyphenylacetaldehyde; 3'-AMP; 3'-cmp; 3'-GMP; 3-hydroxycinnamic acid; 3-Hydroxypropanoate; 3-(3-hydroxy-phenyl)propionate; 3'-UMP; 4-Aminobutanoate; 4-Hydroxyphenylacetaldehyde; 5-Dehydro-D-gluconate; 5-Methylthio-D-ribose; L-alanine-D-glutamate; L-alanine-D-glutamate-meso-2,6-diaminoheptanedioate; L-alanine-D-glutamate-meso-2,6-diaminoheptanedioate-D-alanine; L-alanine-L-glutamate; Acetate; Acetoacetate; Acetaldehyde; N-Acetyl-D-galactosamine; N-Acetyl-D-galactosamine 1-phosphate; N-Acetyl-D-glucosamine; N-Acetyl-D-glucosamine 1-phosphate; N-Acetyl-D-mannosamine; N-Acetylmuramate; N-Acetylneuraminate; 4-Amino-4-deoxy-L-arabinose modified core oligosaccharide lipid A; O-Acetyl-L-serine; Adenine; Adenosine; Adenosylcobalamin; Silver; Agmatine; 2-Oxoglutarate; Beta-Alanine; D-Alanine; L-Alanine; D-Alanyl-D-alanine; D-Allose; Allantoin; AMP; N-Acetyl-D-glucosamine(anhydrous)N-Acetylmuramic acid; L-Arabinose; Arbutin; Aerobactin minus Fe3; Aerobactin; L-Arginine; L-Ascorbate; L-Asparagine; Arsenite; L-Aspartate; Biotin; Butyrate (n-C4:0); Butanesulfonate; Cobinamide; Cadmium; Cys-Gly; Choline; N,N'-diacetylchitobiose; Citrate; Chloramphenicol; CMP; Core oligosaccharide lipid A; Core oligosaccharide lipid A diphosphate; Coprogen; Coprogen unloaded (no Fe(III)); L-Carnitine; D-Carnitine; Cytosine; Cu+; Hydrogen cyanide; Cyanate; D-Cysteine; L-Cysteine; Cytidine; Deoxyadenosine; DAMP; Decanoate (n-C10:0); DCMP; Deoxycytidine; Dodecanoate (n-C12:0); DGMP; Deoxyguanosine; Dihydroxyacetone; DIMP; Deoxyinosine; Dimethyl sulfide; Dimethyl sulfoxide; Dopamine; Doxorubicin; DTMP; DUMP; Deoxyuridine; (enterobacterial common antigen)x4 core oligosaccharide lipid A; Phosphoethanolamine KDO(2)-lipid (A); Enterochelin; Ethanolamine; Ethanesulfonate; Ethanol; D-Fructose 6-phosphate; Formaldehyde; Fe(III)dicitrate; Ferric 2,3-dihydroxybenzoylserine; Fe(III)hydroxamate; Fe(III)hydoxamate, unloaded; Ferrichrome; Ferrichrome minus Fe(III); Fe-enterobactin; Ferroxamine; Ferroxamine minus Fe(3); Formate; D-Fructose; Fructoselysine; D-Fructuronate; L-Fucose; Fumarate; Fusidic acid; D-Glucose 1-phosphate; Sn-Glycero-3-phosphocholine; Sn-Glycero-3-phosphoethanolamine; Glycerophosphoglycerol; Sn-Glycero-3-phospho-1-inositol; Glycerophosphoserine; D-Glucose 6-phosphate; D-Galactose; Beta D-Galactose; Alpha-D-Galactose 1-phosphate; D-Galactarate; D-Galactonate; L-Galactonate; Galactitol; D-Galacturonate; D-Glucosamine; D-Glucosamine 6-phosphate; Gamma-butyrobetaine; GDP; D-Gluconate; D-Glucarate; D-Glucuronate.

Boundary reactions, extracellular space, leaves the system: D-Glucuronate 1-phosphate; L-Glutamine; L-Glutamate; Glycine; D-Glyceraldehyde; Glycine betaine; Glycerol; (R)-Glycerate; Glycerol 2-phosphate; Glycerol 3-phosphate; Glycolate; GMP; Guanosine; Oxidized glutathione; Reduced glutathione; GTP; Guanine; H2; Hydrogen peroxide; Hydrogen sulfide; Hepta-acylated core oligosaccharide lipid A (E. coli); Hepta-acylated KDO(2)-lipid (A); Hexadecanoate (n-C16:0); Hexadecenoate (n-C16:1); Hg2+; L-Histidine; L-Homoserine; Hexanoate (n-C6:0); Hypoxanthine; L-Idonate; L-Isoleucine; IMP; Indole; Myo-Inositol; Inosine; Isethionic acid; KDO(2)-lipid IV(A); D-Lactate; L-Lactate; Lactose; L-Leucine; KDO(2)-lipid (A); Cold adapted KDO(2)-lipid (A); Lipoate; L-Lysine; L-Lyxose; D-Malate; L-Malate; Maltose; Maltohexaose; Maltopentaose; Maltotriose; Maltotetraose; D-Mannose; D-Mannose 6-phosphate; 2(alpha-D-Mannosyl)-D-glycerate; Melibiose; Methanol; D-Methionine; L-Methionine; L-methionine-R-sulfoxide; L-Methionine Sulfoxide; Minocycline; Myo-Inositol hexakisphosphate; S-Methyl-L-methionine; D-Mannitol; Methanesulfonate; Nitrous oxide; Nicotinate; Ammonium; NMN; Nitric oxide; Nitrite; Novobiocin; (O16 antigen)x4 core oligosaccharide lipid A; O2; Superoxide anion; Octadecanoate (n-C18:0); Octadecenoate (n-C18:1); Octanoate (n-C8:0); Ornithine; Orotate; Phenylacetaldehyde; Phenethylamine; L-Phenylalanine; Protoheme; (R)-Pantothenate; Propionate (n-C3:0); Propanal; Phenylpropanoate; Phosphonate; L-Proline; L-Prolinylglycine; Psicoselysine; O-Phospho-L-serine; Putrescine; Pyridoxamine; Pyridoxal; Pyridoxine; Pyruvate; Quinate; Alpha-D-Ribose 5-phosphate; Rifampin; D-Ribose; L-Rhamnose; D-Sorbitol; D-Serine; L-Serine; Shikimate; Sulfur dioxide; Sulfite; Spermidine; Succinate; Sucrose; Sulfoacetate; D-tartrate; L-tartrate; Taurine; Thiocyanate; Thiamin; L-Threonine; L-Threonine O-3-phosphate; Thymine; Thymidine; Trimethylamine; Trimethylamine N-oxide; Trehalose; L-Tryptophan; Thiosulfate; Tetradecanoate (n-C14:0); Tetradecenoate (n-C14:1); Tetracycline; Tyramine; L-Tyrosine; Phosphotyrosine; UDP-N-acetyl-D-glucosamine; UDP-N-acetyl-D-galactosamine; UDPglucose; UDPgalactose; UDP-D-glucuronate; UMP; Uracil; Urea; Uridine; L-Valine; Xanthine; Xanthosine 5'-phosphate; Xanthosine; D-Xylose; L-Xylulose.

Boundary reactions, extracellular space, both ways: Calcium; Cob(I)alamin; Chloride; CO2; Co2+; Cu2+; Fe2+; Fe3+; H+; H2O; Potassium; Magnesium; Mn2+; Molybdate; Sodium; Nickel; Nitrate; Phosphate; Selenate; Selenite; Sulfate; Tungstate; Zinc.